One subsystem of m9-EX_glc__D_e:10.0Context_Model (extrevaro/e-merlin), a genome-scale metabolic model of Escherichia coli str. K-12 substr. MG1655: 7 reactions and 8 genes.
The model file names no subsystems; reactions are grouped by the subsystem or pathway that their identifiers have in BiGG, VMH, KEGG or MetaCyc, so a group may be only a fragment of its pathway.

1. Glycolaldehyde dehydrogenase, EC 1.2.1.21
   Glycolaldehyde + H2O + NAD+ => Glycolate C2H3O3 + 2 H+ + NADH  (cytosol)
   Genes: aldA [b1415]

2. Formyltetrahydrofolate deformylase, EC 3.5.1.10
   10-Formyltetrahydrofolate + H2O => Formate + H+ + 5,6,7,8-Tetrahydrofolate  (cytosol)
   Genes: purU [b1232]

3. Formate-tetrahydrofolate ligase, EC 6.3.4.3
   ATP C10H12N5O13P3 + Formate + 5,6,7,8-Tetrahydrofolate => 10-Formyltetrahydrofolate + ADP C10H12N5O10P2 + Phosphate  (cytosol)

4. Methenyltetrahydrofolate cyclohydrolase, EC 1.5.1.15, 3.5.4.9
   H2O + 5,10-Methenyltetrahydrofolate <=> 10-Formyltetrahydrofolate + H+  (cytosol)
   Genes: folD [b0529]

5. Glycine Cleavage System, EC 1.4.4.2, 1.8.1.4, 2.1.2.10
   Glycine + NAD+ + 5,6,7,8-Tetrahydrofolate => CO2 + 5,10-Methylenetetrahydrofolate + NADH + Ammonium  (cytosol)
   Genes: lpd [b0116] and gcvP [b2903] and gcvH [b2904] and gcvT [b2905]

6. Methylenetetrahydrofolate dehydrogenase (NADP), EC 1.5.1.5
   5,10-Methylenetetrahydrofolate + NADP+ <=> 5,10-Methenyltetrahydrofolate + NADPH  (cytosol)
   Genes: folD [b0529]

7. 5,10-methylenetetrahydrofolate reductase (NADH), EC 1.5.1.20
   2 H+ + 5,10-Methylenetetrahydrofolate + NADH => 5-Methyltetrahydrofolate + NAD+  (cytosol)
   Genes: metF [b3941]

Subsystem: Folate Metabolism